Cardiolipin Biosynthesis CL(i-13:0/15:0/i-15:0/20:0) (SMP0232831)

Organism: Homo sapiens
Category: Metabolite Pathway / Metabolic

Description
Cardiolipin (CL) is an important component of the inner mitochondrial membrane where it constitutes about 20% of the total lipid composition. It is essential for the optimal function of numerous enzymes that are involved in mitochondrial energy metabolism (Wikipedia). Cardiolipin biosynthesis occurs mainly in the mitochondria, but there also exists an alternative synthesis route for CDP-diacylglycerol that takes place in the endoplasmic reticulum. This second route may supplement this pathway. All membrane-localized enzymes are coloured dark green in the image. First, dihydroxyacetone phosphate (or glycerone phosphate) from glycolysis is used by the cytosolic enzyme glycerol-3-phosphate dehydrogenase [NAD(+)] to synthesize sn-glycerol 3-phosphate. Second, the mitochondrial outer membrane enzyme glycerol-3-phosphate acyltransferase esterifies an acyl-group to the sn-1 position of sn-glycerol 3-phosphate to form 1-acyl-sn-glycerol 3-phosphate (lysophosphatidic acid or LPA). Third, the enzyme 1-acyl-sn-glycerol-3-phosphate acyltransferase converts LPA into phosphatidic acid (PA or 1,2-diacyl-sn-glycerol 3-phosphate) by esterifying an acyl-group to the sn-2 position of the glycerol backbone. PA is then transferred to the inner mitochondrial membrane to continue cardiolipin synthesis. Fourth, magnesium-dependent phosphatidate cytidylyltransferase catalyzes the conversion of PA into CDP-diacylglycerol. Fifth, CDP-diacylglycerol--glycerol-3-phosphate 3-phosphatidyltransferase synthesizes phosphatidylglycerophosphate (PGP). Sixth, phosphatidylglycerophosphatase and protein-tyrosine phosphatase dephosphorylates PGP to form phosphatidylglycerol (PG). Last, cardiolipin synthase catalyzes the synthesis of cardiolipin by transferring a phosphatidyl group from a second CDP-diacylglycerol to PG. It requires a divalent metal cation cofactor.

Reactions among these elements
1. Dihydroxyacetone phosphate + NADH => Glycerol 3-phosphate + NAD; enzyme: Glycerol-3-phosphate dehydrogenase [NAD(+)], cytoplasmic (GPD1)
2. Isotridecanoyl-CoA + Glycerol 3-phosphate => Coenzyme A + LysoPA(i-13:0/0:0); enzyme: Glycerol-3-phosphate acyltransferase (GPAM)

Proteins
Glycerol-3-phosphate dehydrogenase [NAD(+)], cytoplasmic (GPD1, P21695); 1-Acyl-sn-glycerol-3-phosphate acyltransferase epsilon (AGPAT5, Q9NUQ2); Phosphatidate cytidylyltransferase 2 (CDS2, O95674); CDP-diacylglycerol--glycerol-3-phosphate 3-phosphatidyltransferase, mitochondrial (PGS1, Q32NB8); Phosphatidylglycerophosphatase and protein-tyrosine phosphatase 1 (PTPMT1, Q8WUK0); Cardiolipin synthase (CRLS1, Q9UJA2); Glycerol-3-phosphate acyltransferase

Genes in the diagram
GPAM

Metabolites
Coenzyme A; Cytidine monophosphate; Cytidine triphosphate; Dihydroxyacetone phosphate; Glycerol 3-phosphate; Hydrogen Ion; Isotridecanoyl-CoA; LysoPA(i-13:0/0:0); NAD; NADH; Pentadecanoyl-CoA; PG(16:0/16:0); Phosphate; Pyrophosphate; Water

References
PMID 16678169, PMID 21173190, PMID 22409430, PMID 16460752, PMID 24549054, PMID 7772607, PMID 14702039, PMID 17974005